Aflatoxin biosynthesis in Chlamydia psittaci WS/RT/E30
Subsystem of Path2Models BMID000000142409, a genome-scale metabolic model of Chlamydia psittaci WS/RT/E30. It holds 1 reaction and 4 genes.
The model assigns no subsystems; reactions are grouped by the KEGG pathway of their KEGG reaction, so a group may be only a fragment of its pathway. Arrows are two-way because the pipeline did not curate directions.

reaction | equation | compartment | EC | gene rule | PMID
MNXR358_i: Acetyl-CoA:carbon-dioxide ligase (ADP-forming) | H(+) + malonyl-CoA(5-) + ADP + phosphate <=> acetyl-CoA(4-) + ATP + bicarbonate | intracellular | 6.4.1.2 | B601_0376 or B601_0416 or B601_0608 or B601_0609 | -